One subsystem of Path2Models BMID000000142238, a genome-scale metabolic model of Chlamydia psittaci 08DC60: 5 reactions and 4 genes.
The model assigns no subsystems; reactions are grouped by the KEGG pathway of their KEGG reaction, so a group may be only a fragment of its pathway. Arrows are two-way because the pipeline did not curate directions.

reaction | equation | compartment | EC | gene rule | PMID
R07765 | H(+) + NADH(2-) + (2E)-Octadecenoyl-[acp] <-> Octadecanoyl-[acyl-carrier protein] + NAD(+) | intracellular | 1.3.1.93 | CPS0D_0425 | -
R07764 | H2O + (2E)-Octadecenoyl-[acp] <-> 3-Hydroxyoctadecanoyl-[acp] | intracellular | 4.2.1.134 | CPS0D_0101 | -
R07763 | H(+) + 3-Oxostearoyl-[acp] + NADPH <-> 3-Hydroxyoctadecanoyl-[acp] + NADP(+) | intracellular | 1.1.1.100 | CPS0D_0533 | -
R07759 | H(+) + 3-oxooctadecanoyl-CoA(4-) + NADPH <-> 3-hydroxyoctadecanoyl-CoA(4-) + NADP(+) | intracellular | 1.1.1.-, 1.1.1.211, 1.1.1.330 | CPS0D_0533 | -
R07762 | CO(2) + 3-Oxostearoyl-[acp] + holo-[acyl-carrier protein] <-> carboxyacetyl-[acyl-carrier protein] + palmitoyl-[acyl-carrier protein] | intracellular | 2.3.1.179, 2.3.1.199, 2.3.1.41 | CPS0D_0915 | -

Subsystem: Biosynthesis of unsaturated fatty acids